A KEGG organism pathway
Organism: Rhodococcus sp. AH-ZY2 (Prokaryotes > Bacteria > Actinomycetota > Rhodococcus)
Genes are placed on KEGG's reference pathway by orthology. The organism may not use every step.

Reaction sequence 1:
1. D-Fructose 6-phosphate <=> D-Mannose 6-phosphate. D-Mannose 6-phosphate <=> D-Fructose 6-phosphate (R00772, EC 5.3.1.8). Catalysed by mannose-6-phosphate isomerase: manA (QNA09_14820), manA (QNA09_18510).
2. D-Mannose 6-phosphate <=> D-Mannose 1-phosphate (R01818, EC 5.4.2.8). Catalysed by phosphomannomutase: QNA09_14830, QNA09_15160.
3. D-Mannose 1-phosphate => GDP-mannose. GTP + D-Mannose 1-phosphate <=> Diphosphate + GDP-mannose (R00885, EC 2.7.7.13). Catalysed by mannose-1-phosphate guanylyltransferase: QNA09_14870, QNA09_18515.

Further reactions:
- D-Fructose => D-Fructose 6-phosphate. ATP + D-Fructose <=> ADP + D-Fructose 6-phosphate (R00760, EC 2.7.1.4). Catalysed by fructokinase: QNA09_05725.
- D-Fructose 6-phosphate => D-Fructose 1,6-bisphosphate. ATP + D-Fructose 6-phosphate <=> ADP + D-Fructose 1,6-bisphosphate (R00756, EC 2.7.1.11). Catalysed by 6-phosphofructokinase 2: QNA09_10715; ATP-dependent phosphofructokinase / diphosphate-dependent phosphofructokinase: QNA09_14050.
- D-Fructose 1,6-bisphosphate => D-Fructose 6-phosphate. D-Fructose 1,6-bisphosphate + H2O <=> D-Fructose 6-phosphate + Orthophosphate (R00762, EC 3.1.3.11). Catalysed by fructose-1,6-bisphosphatase II: glpX (QNA09_05445).
- D-Fructose 6-phosphate <=> D-Fructose 1,6-bisphosphate. Diphosphate + D-Fructose 6-phosphate <=> Orthophosphate + D-Fructose 1,6-bisphosphate (R00764, EC 2.7.1.90). Catalysed by ATP-dependent phosphofructokinase / diphosphate-dependent phosphofructokinase: QNA09_14050.
- D-Fructose 1,6-bisphosphate <=> D-Glyceraldehyde 3-phosphate. D-Fructose 1,6-bisphosphate <=> Glycerone phosphate + D-Glyceraldehyde 3-phosphate (R01068, EC 4.1.2.13). Catalysed by fructose-bisphosphate aldolase, class II: fbaA (QNA09_18140).
- D-Glyceraldehyde 3-phosphate <=> Glycerone phosphate (R01015, EC 5.3.1.1). Catalysed by triosephosphate isomerase (TIM): tpiA (QNA09_10785).
- D-Fructose 1-phosphate <=> Glycerone phosphate + D-Glyceraldehyde (R02568, EC 4.1.2.13). Catalysed by fructose-bisphosphate aldolase, class II: fbaA.
- D-Fructose 1-phosphate => D-Fructose 1,6-bisphosphate. ATP + D-Fructose 1-phosphate <=> ADP + D-Fructose 1,6-bisphosphate (R13203, EC 2.7.1.56). Catalysed by 1-phosphofructokinase: pfkB (QNA09_09575), QNA09_17280.
- D-Fructose => D-Fructose 1-phosphate. Protein N(pi)-phospho-L-histidine + D-Fructose <=> Protein histidine + D-Fructose 1-phosphate (R03232, EC 2.7.1.202). Catalysed by fructose PTS system EIIBC or EIIC component: QNA09_09570.
- GDP-mannose => GDP-D-mannuronate. GDP-mannose + H2O + 2 NAD+ <=> GDP-D-mannuronate + 2 NADH + 2 H+ (R00880, EC 1.1.1.132). Catalysed by GDP-mannose 6-dehydrogenase: QNA09_05105.
- 1,4-beta-D-Mannan => D-Mannose. 1,4-beta-D-Mannan + (n-1) H2O <=> n D-Mannose (R01332, EC 3.2.1.78). Catalysed by mannan endo-1,4-beta-mannosidase: QNA09_26180.
- 2-Dehydro-3-deoxy-L-rhamnonate => 2,4-Diketo-3-deoxy-L-fuconate. 2-Dehydro-3-deoxy-L-rhamnonate + NAD+ <=> 2,4-Diketo-3-deoxy-L-fuconate + NADH + H+ (R11339, EC 1.1.1.401). Catalysed by 2-dehydro-3-deoxy-L-rhamnonate dehydrogenase (NAD+): QNA09_22365.
- D-Sorbitol <=> D-Fructose. D-Sorbitol + NAD+ <=> D-Fructose + NADH + H+ (R00875, EC 1.1.1.14). Catalysed by L-iditol 2-dehydrogenase: QNA09_05715.
- L-Fuculose 1-phosphate => (S)-Lactaldehyde + Glycerone phosphate. L-Fuculose 1-phosphate <=> Glycerone phosphate + (S)-Lactaldehyde (R02262, EC 4.1.2.17). Catalysed by L-fuculose-phosphate aldolase: QNA09_02535.
- D-Allose 6-phosphate <=> D-Allulose 6-phosphate (R09030, EC 5.3.1.6). Catalysed by ribose 5-phosphate isomerase B: QNA09_08390.
- Mannitol <=> D-Fructose. Mannitol + NAD+ <=> D-Fructose + NADH + H+ (R00868, EC 1.1.1.67). Catalysed by mannitol 2-dehydrogenase: QNA09_05720.

This pathway is Fructose and mannose metabolism - Rhodococcus sp. AH-ZY2.
KEGG pathway rhoy00051
Class: Metabolism > Carbohydrate metabolism

Modules complete in this genome:
- GDP-Man biosynthesis, Fru-6P => GDP-Man (M01000)
